AGORA2 Bacteroides vulgatus ERR2221273: CoA synthesis
Organism: Bacteroides vulgatus ERR2221273
10 reactions and 10 genes.

- apoprotein + CoA → acyl carrier protein + H+ + adenosine 3,5-bismonophosphate(4-) in the cytosol. acyl-carrier protein synthase (EC 2.7.8.7), no gene assigned.
- 3-methyl-2-oxobutanoate + H2O + 5,10-Methylenetetrahydrofolate → 2-Dehydropantoate + 5,6,7,8-Tetrahydrofolate in the cytosol. 3-methyl-2-oxobutanoate hydroxymethyltransferase (EC 2.1.2.11), encoded by ERR2221273.contigs.RAST.CDS.977.
- 2-Dehydropantoate + H+ + NADPH ⇌ NADP+ + (R)-Pantoate in the cytosol. 2 dehydropantoate 2 reductase (EC 1.1.1.169), encoded by ERR2221273.contigs.RAST.CDS.4316 or ERR2221273.contigs.RAST.CDS.1357.
- beta-alanine + ATP + (R)-Pantoate → AMP + H+ + (R)-Pantothenate + Diphosphate in the cytosol. pantothenate synthase (EC 6.3.2.1), encoded by ERR2221273.contigs.RAST.CDS.2168.
- ATP + (R)-Pantothenate → D-4-Phosphopantothenate + ADP + H+ in the cytosol. Pantothenate Kinase (EC 2.7.1.33), encoded by ERR2221273.contigs.RAST.CDS.1308 or (ERR2221273.contigs.RAST.CDS.283 or ERR2221273.contigs.RAST.CDS.282).
- D-4-Phosphopantothenate + ATP + L-cysteine → N-((R)-4-Phosphopantothenoyl)-L-cysteine + AMP + H+ + Diphosphate in the cytosol. Phosphopantothenate-Cysteine Ligase (EC 6.3.2.-, 6.3.2.5), encoded by ERR2221273.contigs.RAST.CDS.2162.
- N-((R)-4-Phosphopantothenoyl)-L-cysteine + H+ → CO2 + Pantetheine 4-phosphate in the cytosol. Phosphopantothenoylcysteine Decarboxylase (EC 4.1.1.36), encoded by ERR2221273.contigs.RAST.CDS.2162 and ERR2221273.contigs.RAST.CDS.2162.
- ATP + H+ + Pantetheine 4-phosphate → Dephospho-CoA + Diphosphate in the cytosol. Phosphopantetheine Adenylyltransferase (Ec 2.7.7.3), encoded by ERR2221273.contigs.RAST.CDS.529.
- ATP + Dephospho-CoA → ADP + CoA + H+ in the cytosol. Dephospho Coenzyme A Kinase (EC 2.7.1.24), encoded by ERR2221273.contigs.RAST.CDS.264.
- D-4-Phosphopantothenate + CTP + L-cysteine → N-((R)-4-Phosphopantothenoyl)-L-cysteine + CMP + H+ + Diphosphate in the cytosol. (R)-4-Phosphopantothenate:L-Cysteine Ligase Ec:6.3.2.5, encoded by ERR2221273.contigs.RAST.CDS.2162.